One subsystem of Path2Models BMID000000141178, a genome-scale metabolic model of Lactobacillus acidophilus (strain ATCC 700396 / NCK56 / N2 / NCFM): 1 reaction and 1 gene.
The model assigns no subsystems; reactions are grouped by the KEGG pathway of their KEGG reaction, so a group may be only a fragment of its pathway. Arrows are two-way because the pipeline did not curate directions.

1. acetyl-CoA:demethylphosphinothricin N-acetyltransferase, EC 2.3.1.-
   H(+) + CoA + N-acetyl demethylphosphinothricin ⇌ acetyl-CoA(4-) + demethyl-phosphinothricin  (intracellular)
   Genes: LBA1099

Subsystem: Phosphonate and phosphinate metabolism